Pyrimidine metabolism in Fluviicola taffensis (strain DSM 16823 / RW262 / RW262)
Subsystem of Path2Models BMID000000141601, a genome-scale metabolic model of Fluviicola taffensis (strain DSM 16823 / RW262 / RW262). It holds 71 reactions and 64 genes.
The model assigns no subsystems; reactions are grouped by the KEGG pathway of their KEGG reaction, so a group may be only a fragment of its pathway. Arrows are two-way because the pipeline did not curate directions.

- UDP + ADP ⇌ ATP + UMP(2-) in the intracellular. ATP:UMP phosphotransferase (EC 2.7.4.14, 2.7.4.22, 2.7.4.25, 2.7.4.4), encoded by Fluta_2478 or Fluta_2757 or MetaCyc_GHMH_2515_MONOMER or MetaCyc_GHMH_2800_MONOMER.
- uracil + 5-phosphoribosyl diphosphate ⇌ diphosphate(3-) + UMP(2-) in the intracellular. UMP:diphosphate phospho-alpha-D-ribosyltransferase (EC 2.4.2.9), encoded by Fluta_2237 or Fluta_3270 or Fluta_3287 or MetaCyc_GHMH_2269_MONOMER or MetaCyc_GHMH_3332_MONOMER.
- orotate + 5-phosphoribosyl diphosphate ⇌ diphosphate(3-) + orotidine 5'-phosphate(3-) in the intracellular. Orotidine-5'-phosphate:diphosphate phospho-alpha-D-ribosyl-transferase (EC 2.4.2.10), encoded by Fluta_2667 or MetaCyc_GHMH_2710_MONOMER.
- H(+) + orotidine 5'-phosphate(3-) ⇌ CO(2) + UMP(2-) in the intracellular. orotidine-5'-phosphate carboxy-lyase (UMP-forming) (EC 4.1.1.23), encoded by Fluta_2106 or MetaCyc_GHMH_2133_MONOMER.
- H(+) + ADP + UMP(2-) ⇌ uridine + ATP in the intracellular. ATP:uridine 5'-phosphotransferase (EC 2.7.1.48), encoded by Fluta_1497 or MetaCyc_GHMH_1521_MONOMER.
- 2 H(+) + UDP + UMP(2-) ⇌ UTP (3-) + uridine in the intracellular. UTP:uridine 5'-phosphotransferase (EC 2.7.1.48), encoded by Fluta_1497.
- H(+) + uridine + GTP ⇌ H(+) + GDP(2-) + UMP(2-) in the intracellular. GTP:uridine 5'-phosphotransferase (EC 2.7.1.48), encoded by Fluta_1497 or MetaCyc_GHMH_1521_MONOMER.
- H(+) + cytidine + GTP ⇌ H(+) + GDP(2-) + CMP in the intracellular. GTP:cytidine 5'-phosphotransferase (EC 2.7.1.-, 2.7.1.48), encoded by Fluta_1497.
- 2 H(+) + UMP(2-) + IDP ⇌ uridine + ITP(3-) in the intracellular. ITP:uridine 5'-phosphotransferase (EC 2.7.1.48), encoded by Fluta_1497.
- 2 H(+) + CMP + IDP ⇌ cytidine + ITP(3-) in the intracellular. ITP:cytidine 5'-phosphotransferase (EC 2.7.1.48), encoded by Fluta_1497.
- H(+) + CMP + ADP ⇌ ATP + cytidine in the intracellular. ATP:cytidine 5'-phosphotransferase (EC 2.7.1.-, 2.7.1.48, 2.7.1.76), encoded by Fluta_1497.
- 2 H(+) + UDP + CMP ⇌ UTP (3-) + cytidine in the intracellular. UTP:cytidine 5'-phosphotransferase (EC 2.7.1.48), encoded by Fluta_1497.
- H(+) + CMP + dADP ⇌ dATP + cytidine in the intracellular. dATP:cytidine 5'-phosphotransferase (EC 2.7.1.48), encoded by Fluta_1497.
- 2 H(+) + CMP + dGDP ⇌ cytidine + dGTP(3-) in the intracellular. dGTP:cytidine 5'-phosphotransferase (EC 2.7.1.48), encoded by Fluta_1497.
- 2 H(+) + dTDP + CMP ⇌ cytidine + dTTP(3-) in the intracellular. dTTP:cytidine 5'-phosphotransferase (EC 2.7.1.48), encoded by Fluta_1497.
- 2 H(+) + CMP + dCDP ⇌ cytidine + dCTP(3-) in the intracellular. dCTP:cytidine 5'-phosphotransferase (EC 2.7.1.48), encoded by Fluta_1497.
- 2 H(+) + CMP + dUDP ⇌ cytidine + dUTP(3-) in the intracellular. dUTP:cytidine 5'-phosphotransferase (EC 2.7.1.48), encoded by Fluta_1497.
- H2O + CMP ⇌ cytidine + phosphate in the intracellular. Cytidine-5'-monophosphate phosphohydrolase (EC 3.1.3.1, 3.1.3.2, 3.1.3.5), encoded by Fluta_1206 or Fluta_2744.
- H(+) + H2O + cytidine ⇌ NH4(+) + uridine in the intracellular. Cytidine aminohydrolase (EC 3.5.4.5), encoded by Fluta_2014.
- 2 H(+) + CTP(3-) + ADP + phosphate ⇌ UTP (3-) + NH4(+) + ATP in the intracellular. UTP:ammonia ligase (ADP-forming) (EC 6.3.4.2), encoded by Fluta_3508.
- H(+) + H2O + dCMP(2-) ⇌ NH4(+) + dUMP in the intracellular. dCMP aminohydrolase (EC 3.5.4.12, 3.5.4.14), encoded by Fluta_1594.
- H2O + dUTP(3-) ⇌ H(+) + diphosphate(3-) + dUMP in the intracellular. dUTP nucleotidohydrolase (EC 3.6.1.19, 3.6.1.23), encoded by Fluta_1635 or Fluta_0742 or Fluta_2753 or MetaCyc_GHMH_1660_MONOMER.
- H(+) + dUMP + ADP ⇌ ATP + 2'-deoxyuridine in the intracellular. ATP:deoxyuridine 5'-phosphotransferase (EC 2.7.1.21, 2.7.1.76), encoded by Fluta_1148 or MetaCyc_GHMH_1170_MONOMER.
- H(+) + H2O + 2'-deoxycytidine ⇌ NH4(+) + 2'-deoxyuridine in the intracellular. Deoxycytidine aminohydrolase (EC 3.5.4.14, 3.5.4.5), encoded by Fluta_2014.
- 2'-deoxyuridine + phosphate ⇌ uracil + 2-deoxy-alpha-D-ribose 1-phosphate(2-) in the intracellular. deoxyuridine:orthophosphate 2-deoxy-D-ribosyltransferase (EC 2.4.2.1, 2.4.2.2, 2.4.2.23, 2.4.2.4), encoded by Fluta_2847.
- thymidine + phosphate ⇌ thymine + 2-deoxy-alpha-D-ribose 1-phosphate(2-) in the intracellular. thymidine:phosphate deoxy-alpha-D-ribosyltransferase (EC 2.4.2.2, 2.4.2.4), no gene assigned.
- uridine + phosphate ⇌ uracil + alpha-D-ribose 1-phosphate(2-) in the intracellular. Uridine:phosphate alpha-D-ribosyltransferase (EC 2.4.2.2, 2.4.2.3), encoded by Fluta_2694.
- H2O + pseudouridine 5'-phosphate(2-) ⇌ uracil + D-ribose 5-phosphate in the intracellular. uracil hydro-lyase (adding D-ribose 5-phosphate;pseudouridine-5'-phosphate-forming) (EC 3.2.-.-, 4.2.1.70), encoded by MetaCyc_GHMH_941_MONOMER.
- H(+) + H2O + cytosine ⇌ NH4(+) + uracil in the intracellular. Cytosine aminohydrolase (EC 3.5.4.1), no gene assigned.
- H(+) + H2O + dCTP(3-) ⇌ NH4(+) + dUTP(3-) in the intracellular. dCTP aminohydrolase (EC 3.5.4.13, 3.5.4.14), no gene assigned.
- 2 H(+) + dUDP + UMP(2-) ⇌ uridine + dUTP(3-) in the intracellular. dUTP:uridine 5'-phosphotransferase (EC 2.7.1.48), encoded by Fluta_1497.
- H(+) + ATP + dUDP ⇌ dUTP(3-) + ADP in the intracellular. ATP:dUDP phosphotransferase (EC 2.7.4.6), encoded by Fluta_2496.
- H(+) + dADP + UMP(2-) ⇌ dATP + uridine in the intracellular. dATP:uridine 5'-phosphotransferase (EC 2.7.1.48), encoded by Fluta_1497.
- 2 H(+) + dGDP + UMP(2-) ⇌ uridine + dGTP(3-) in the intracellular. dGTP:uridine 5'-phosphotransferase (EC 2.7.1.48), encoded by Fluta_1497.
- 2 H(+) + dTDP + UMP(2-) ⇌ uridine + dTTP(3-) in the intracellular. dTTP:uridine 5'-phosphotransferase (EC 2.7.1.48), encoded by Fluta_1497.
- diphosphate(3-) + DNA ⇌ dTTP(3-) + DNA in the intracellular. deoxythymidine triphosphate:DNA deoxynucleotidyltransferase (DNA-directed) (EC 2.7.7.7), encoded by Fluta_0524 or Fluta_0956 or Fluta_1208 or Fluta_1639 or Fluta_2407 or Fluta_2649 or Fluta_4034.
- diphosphate(3-) + DNA ⇌ dCTP(3-) + DNA in the intracellular. Deoxycytidine triphosphate:DNA deoxynucleotidyltransferase (DNA-directed) (EC 2.7.7.7), encoded by Fluta_0524 or Fluta_0956 or Fluta_1208 or Fluta_1639 or Fluta_2407 or Fluta_2649 or Fluta_4034.
- 2 H(+) + dCDP + UMP(2-) ⇌ uridine + dCTP(3-) in the intracellular. dCTP:uridine 5'-phosphotransferase (EC 2.7.1.48), encoded by Fluta_1497.
- H(+) + ATP + dCDP ⇌ dCTP(3-) + ADP in the intracellular. ATP:dCDP phosphotransferase (EC 2.7.4.6), encoded by Fluta_2496 or MetaCyc_GHMH_2537_MONOMER.
- H2O + UMP(2-) ⇌ uridine + phosphate in the intracellular. Uridine 5'-monophosphate phosphohydrolase (EC 3.1.3.1, 3.1.3.2, 3.1.3.25, 3.1.3.31, 3.1.3.5, 3.1.4.16), encoded by Fluta_1206 or Fluta_2744.
- H(+) + dTDP + ATP ⇌ dTTP(3-) + ADP in the intracellular. ATP:dTDP phosphotransferase (EC 2.7.4.6), encoded by Fluta_2496 or MetaCyc_GHMH_2537_MONOMER.
- (6R)-5,10-methylenetetrahydrofolate + dUMP ⇌ dTMP + dihydrofolate(2-) in the intracellular. 5,10-Methylenetetrahydrofolate:dUMP C-methyltransferase (EC 2.1.1.45), encoded by Fluta_0846 or MetaCyc_GHMH_863_MONOMER.
- H2O + dTMP ⇌ thymidine + phosphate in the intracellular. Thymidylate 5'-phosphohydrolase (EC 3.1.3.35, 3.1.3.5), encoded by Fluta_1206 or Fluta_2744.
- H(+) + dTMP + ADP ⇌ ATP + thymidine in the intracellular. ATP:thymidine 5'-phosphotransferase (EC 2.7.1.21), encoded by Fluta_1148 or MetaCyc_GHMH_1170_MONOMER.
- dTDP + ADP ⇌ dTMP + ATP in the intracellular. ATP:dTMP phosphotransferase (EC 2.7.4.12, 2.7.4.9), no gene assigned.
- diphosphate(3-) + A 3'-phosphopolynucleotide ⇌ UTP (3-) + A 3'-phosphopolynucleotide in the intracellular. UTP:RNA uridylyltransferase (EC 2.7.7.48, 2.7.7.52, 2.7.7.6), encoded by Fluta_0753 or Fluta_2160 or Fluta_2161.
- UDP + A 3'-phosphopolynucleotide ⇌ A 3'-phosphopolynucleotide + phosphate in the intracellular. polyribonucleotide:phosphate uridylyltransferase (EC 2.7.7.8), encoded by Fluta_2375.
- A 3'-phosphopolynucleotide + CTP(3-) ⇌ diphosphate(3-) + A 3'-phosphopolynucleotide in the intracellular. CTP:RNA cytidylyltransferase (DNA-directed) (EC 2.7.7.48, 2.7.7.6), encoded by Fluta_0753 or Fluta_2160 or Fluta_2161.
- CDP + A 3'-phosphopolynucleotide ⇌ A 3'-phosphopolynucleotide + phosphate in the intracellular. polyribonucleotide:phosphate cytidylyltransferase (EC 2.7.7.8), encoded by Fluta_2375.
- H(+) + diphosphate(3-) + UMP(2-) ⇌ UTP (3-) + H2O in the intracellular. Uridine triphosphate pyrophosphohydrolase (EC 3.1.3.31, 3.1.4.1, 3.6.1.19, 3.6.1.23, 3.6.1.8, 3.6.1.9), encoded by Fluta_0742 or Fluta_2753.
- H(+) + UDP + ATP ⇌ UTP (3-) + ADP in the intracellular. ATP:UDP phosphotransferase (EC 2.7.4.6), encoded by Fluta_2496 or MetaCyc_GHMH_2537_MONOMER.
- 2 H(+) + CTP(3-) + ADP + L-glutamate + phosphate ⇌ UTP (3-) + H2O + ATP + L-glutamine zwitterion in the intracellular. UTP:L-glutamine amido-ligase (ADP-forming) (EC 6.3.4.2), encoded by Fluta_3508 or MetaCyc_GHMH_3554_MONOMER.
- H2O + 2 ATP + L-glutamine zwitterion + bicarbonate ⇌ 2 H(+) + carbamoyl phosphate(2-) + 2 ADP + L-glutamate + phosphate in the intracellular. hydrogen-carbonate:L-glutamine amido-ligase (ADP-forming, carbamate-phosphorylating) (EC 6.3.5.5), encoded by Fluta_0222 or Fluta_0751 or Fluta_3835 or MetaCyc_GHMH_766_MONOMER.
- H(+) + N-carbamoyl-L-aspartate(2-) + phosphate ⇌ carbamoyl phosphate(2-) + L-aspartate(1-) in the intracellular. carbamoyl-phosphate:L-aspartate carbamoyltransferase (EC 2.1.3.2), encoded by Fluta_3288 or MetaCyc_GHMH_3333_MONOMER.
- H(+) + H(+) + UDP + phosphate ⇌ UTP (3-) + H2O in the intracellular. UTP phosphohydrolase (EC 3.1.3.31, 3.1.3.8, 3.6.1.15, 3.6.1.28, 3.6.1.3, 3.6.1.39, 3.6.1.5, 3.6.1.6, 3.6.1.9, 3.6.3.44, 3.6.4.1, 3.6.4.12, 3.6.4.13, 3.6.4.2, 3.6.4.8, 3.6.4.9), no gene assigned.
- UDP + H2O ⇌ H(+) + UMP(2-) + phosphate in the intracellular. UDP phosphohydrolase (EC 3.1.3.31, 3.6.1.15, 3.6.1.22, 3.6.1.42, 3.6.1.5, 3.6.1.6, 3.6.1.9, 3.6.4.9), no gene assigned.
- orotate + succinate(2-) ⇌ (S)-dihydroorotate + fumarate(2-) in the intracellular. (S)-dihydroorotate:fumarate oxidoreductase (EC 1.3.98.1), encoded by Fluta_3397 or MetaCyc_GHMH_3442_MONOMER.
- H2O + (S)-dihydroorotate ⇌ H(+) + N-carbamoyl-L-aspartate(2-) in the intracellular. (S)-dihydroorotate amidohydrolase (EC 3.5.2.3), encoded by Fluta_0175 or Fluta_3455 or MetaCyc_GHMH_3500_MONOMER.
- orotate + a quinol ⇌ a quinone + (S)-dihydroorotate in the intracellular. (S)-dihydroorotate:quinone oxidoreductase (EC 1.3.5.2), encoded by Fluta_3397.
- H(+) + NADH(2-) + orotate ⇌ (S)-dihydroorotate + NAD(+) in the intracellular. (S)-dihydroorotate:NAD+ oxidoreductase (EC 1.3.1.14, 1.3.3.2, 1.3.99.11), encoded by Fluta_3397.
- H(+) + pseudouridine 5'-phosphate(2-) + ADP ⇌ ATP + pseudouridine in the intracellular. ATP:pseudouridine 5'-phosphotransferase (EC 2.7.1.83), no gene assigned.
- thioredoxin + UDP ⇌ thioredoxin disulfide + H2O + dUDP in the intracellular. 2'-Deoxyuridine 5'-diphosphate:oxidized-thioredoxin 2'-oxidoreductase (EC 1.17.4.1), encoded by Fluta_1806 or Fluta_1807 or MetaCyc_GHMH_1833_MONOMER or MetaCyc_GHMH_1834_MONOMER.
- H(+) + thioredoxin disulfide + NADPH ⇌ thioredoxin + NADP(+) in the intracellular. NADPH:oxidized-thioredoxin oxidoreductase (EC 1.6.4.5, 1.8.1.9), encoded by Fluta_0828 or Fluta_3453 or Fluta_3920 or MetaCyc_GHMH_3498_MONOMER.
- thioredoxin + CDP ⇌ thioredoxin disulfide + H2O + dCDP in the intracellular. 2'-Deoxycytidine diphosphate:oxidized-thioredoxin 2'-oxidoreductase (EC 1.17.4.1), encoded by Fluta_1806 or Fluta_1807.
- dCDP + ADP ⇌ dCMP(2-) + ATP in the intracellular. ATP:dCMP phosphotransferase (EC 2.7.4.14, 2.7.4.25, 2.7.4.-), encoded by Fluta_2757 or MetaCyc_GHMH_2800_MONOMER.
- H2O + dCMP(2-) ⇌ 2'-deoxycytidine + phosphate in the intracellular. 2'-Deoxycytidine 5'-monophosphate phosphohydrolase (EC 3.1.3.-, 3.1.3.5), encoded by Fluta_1206 or Fluta_2744.
- H2O + dCDP ⇌ H(+) + dCMP(2-) + phosphate in the intracellular. dCDP nucleotidohydrolase (EC 3.6.1.12, 3.6.1.15, 3.6.1.19, 3.6.1.6, 3.6.1.9), encoded by Fluta_2757.
- H(+) + CDP + ATP ⇌ CTP(3-) + ADP in the intracellular. ATP:CDP phosphotransferase (EC 2.7.4.3, 2.7.4.6), encoded by Fluta_2496 or MetaCyc_GHMH_2537_MONOMER.
- H2O + CTP(3-) ⇌ H(+) + CDP + phosphate in the intracellular. CTP phosphohydrolase (EC 3.1.3.2, 3.1.3.8, 3.1.4.16, 3.1.4.37, 3.6.1.15, 3.6.1.28, 3.6.1.3, 3.6.1.5, 3.6.1.6, 3.6.1.9, 3.6.3.44, 3.6.4.1, 3.6.4.12, 3.6.4.13, 3.6.4.2, 3.6.4.8, 3.6.4.9), no gene assigned.
- CDP + ADP ⇌ ATP + CMP in the intracellular. ATP:CMP phosphotransferase (EC 2.7.4.14, 2.7.4.25, 2.7.4.3), encoded by Fluta_2757 or MetaCyc_GHMH_2800_MONOMER.
- H2O + CDP ⇌ H(+) + CMP + phosphate in the intracellular. CDP phosphohydrolase (EC 3.1.3.2, 3.1.3.31, 3.1.4.16, 3.1.4.37, 3.6.1.15, 3.6.1.5, 3.6.1.6, 3.6.1.9, 3.6.4.9), no gene assigned.